D-Glutamine and D-glutamate metabolism in Enterobacter asburiae (strain LF7a)
Subsystem of Path2Models BMID000000141014, a genome-scale metabolic model of Enterobacter asburiae (strain LF7a). It holds 7 reactions and 8 genes.
The model assigns no subsystems; reactions are grouped by the KEGG pathway of their KEGG reaction, so a group may be only a fragment of its pathway. Arrows are two-way because the pipeline did not curate directions.

reaction | equation | compartment | EC | gene rule | PMID
L-Glutamine amidohydrolase | H2O + L-glutamine zwitterion <=> NH4(+) + L-glutamate | intracellular | 1.4.1.13, 1.4.7.1, 3.5.1.2, 3.5.1.38, 4.3.3.6, 6.3.5.4, 6.3.5.5 | Entas_2154 or Entas_4401 | -
L-Glutamate:NADP+ oxidoreductase (deaminating) | H2O + NADP(+) + L-glutamate <=> H(+) + NH4(+) + 2-oxoglutarate + NADPH | intracellular | 1.4.1.13, 1.4.1.2, 1.4.1.3, 1.4.1.4 | Entas_1702 or Entas_1435 or Entas_3908 | -
L-glutamate:NAD+ oxidoreductase (deaminating) | H2O + NAD(+) + L-glutamate <=> H(+) + NADH(2-) + NH4(+) + 2-oxoglutarate | intracellular | 1.4.1.2, 1.4.1.3, 1.4.1.4 | Entas_1702 or Entas_1435 or Entas_3908 | -
D-Glutamine amidohydrolase | NH4(+) + D-glutamate <=> D-glutamine + H2O | intracellular | 3.5.1.2, 3.5.1.35, 3.5.1.38 | Entas_2154 | -
glutamate racemase | L-glutamate <=> D-glutamate | intracellular | 5.1.1.3 | Entas_4306 | -
UDP-N-acetylmuramoyl-L-alanine:D-glutamate ligase(ADP-forming) | H(+) + ADP + phosphate + UDP-N-acetylmuramoyl-L-alanyl-D-glutamate(4-) <=> UDP-N-acetylmuramoyl-L-alaninate(3-) + ATP + D-glutamate | intracellular | 6.3.2.9 | Entas_0688 | -
UDP-N-acetylmuramate:L-alanine ligase (ADP-forming) | H(+) + UDP-N-acetylmuramoyl-L-alaninate(3-) + ADP + phosphate <=> ATP + L-alanine zwitterion + UDP-N-acetyl-alpha-D-muramate | intracellular | 6.3.2.8 | Entas_0691 | -